AGORA2 Bifidobacterium breve MCC 1604: Unassigned
Organism: Bifidobacterium breve MCC 1604
3 reactions and 2 genes.

1. ATP:(R)-Glycerate 3-Phosphotransferase Ec:2.7.1.31 (r0339)
   ATP + D-glycerate -> 3-Phospho-D-glycerate + ADP + H+  (cytosol)
   Genes: BBM1604_RS02755

2. Isocitrate:NADP+ Oxidoreductase (Decarboxylating) Ec:1.1.1.42 (r0422)
   Isocitrate + NADP+ <-> oxalatosuccinate(3-) + H+ + NADPH  (cytosol)
   Genes: BBM1604_RS02155

3. Oxalosuccinate:NADP+ Oxidoreductase (Decarboxylating) Ec:1.1.1.42 (r0082)
   oxalatosuccinate(3-) + H+ -> 2-Oxoglutarate + CO2  (cytosol)
   Genes: BBM1604_RS02155

Genes: BBM1604_RS02155, BBM1604_RS02755